Cardiolipin Biosynthesis CL(18:1(9Z)/22:6(4Z,7Z,10Z,13Z,16Z,19Z)/16:1(9Z)/22:5(4Z,7Z,10Z,13Z,16Z)) (SMP0293784)

Organism: Mus musculus
Category: Metabolite Pathway / Metabolic

Reactions among these elements
1. Dihydroxyacetone phosphate + NADH => Glycerol 3-phosphate + NAD; catalyst: Glycerol-3-phosphate dehydrogenase [NAD(+)], cytoplasmic (Gpd1)
2. Oleoyl-CoA + Glycerol 3-phosphate => Coenzyme A + LysoPA(18:1(9Z)/0:0); catalyst: Glycerol-3-phosphate acyltransferase (Gpam), glycerol-3-phosphate acyltransferase
3. LysoPA(18:1(9Z)/0:0) + Docosahexaenoyl-CoA => PA(18:1(9Z)/22:6(4Z,7Z,10Z,13Z,16Z,19Z)) + Coenzyme A; catalyst: 1-Acyl-sn-glycerol-3-phosphate acyltransferase epsilon (Agpat5)
4. Cytidine triphosphate + PA(18:1(9Z)/22:6(4Z,7Z,10Z,13Z,16Z,19Z)) => Pyrophosphate + CDP-DG(18:1(9Z)/22:6(4Z,7Z,10Z,13Z,16Z,19Z)); catalyst: Phosphatidate cytidylyltransferase 2 (Cds2)
5. CDP-DG(18:1(9Z)/22:6(4Z,7Z,10Z,13Z,16Z,19Z)) + Glycerol 3-phosphate => PGP(18:1(9Z)/22:6(4Z,7Z,10Z,13Z,16Z,19Z)) + Cytidine monophosphate; catalyst: CDP-diacylglycerol--glycerol-3-phosphate 3-phosphatidyltransferase, mitochondrial (Pgs1)

Proteins
Glycerol-3-phosphate dehydrogenase [NAD(+)], cytoplasmic (Gpd1, P13707); Glycerol-3-phosphate dehydrogenase [NAD(+)], cytoplasmic (Gpd1, Q5DTS5); 1-Acyl-sn-glycerol-3-phosphate acyltransferase epsilon (Agpat5, Q9D1E8); 1-acyl-sn-glycerol-3-phosphate acyltransferase epsilon (Agpat5, Q8CGN6); Phosphatidate cytidylyltransferase 2 (Cds2, Q99L43); Phosphatidate cytidylyltransferase 2 (Cds2, Q6NSU1); CDP-diacylglycerol--glycerol-3-phosphate 3-phosphatidyltransferase, mitochondrial (Pgs1, Q8BHF7); CDP-diacylglycerol--glycerol-3-phosphate 3-phosphatidyltransferase, mitochondrial (Pgs1, Q8R4R7); Phosphatidylglycerophosphatase and protein-tyrosine phosphatase 1 (Ptpmt1, Q66GT5); Phosphatidylglycerophosphatase and protein-tyrosine phosphatase 1 (Ptpmt1, Q9D622); Glycerol-3-phosphate acyltransferase; Cardiolipin synthase

Genes in the diagram
Gpam, Crls1

Metabolites
CDP-DG(16:1(9Z)/22:5(4Z,7Z,10Z,13Z,16Z)); CDP-DG(18:1(9Z)/22:6(4Z,7Z,10Z,13Z,16Z,19Z)); Coenzyme A; Cytidine monophosphate; Cytidine triphosphate; Dihydroxyacetone phosphate; Docosahexaenoyl-CoA; Glycerol 3-phosphate; Hydrogen Ion; LysoPA(18:1(9Z)/0:0); NAD; NADH; Oleoyl-CoA; PA(18:1(9Z)/22:6(4Z,7Z,10Z,13Z,16Z,19Z)); PG(16:0/16:0); PGP(18:1(9Z)/22:6(4Z,7Z,10Z,13Z,16Z,19Z)); Phosphate; Pyrophosphate; Water

Summary
Cardiolipin (CL) is an important component of the inner mitochondrial membrane where it constitutes about 20% of the total lipid composition. It is essential for the optimal function of numerous enzymes that are involved in mitochondrial energy metabolism (Wikipedia). Cardiolipin biosynthesis occurs mainly in the mitochondria, but there also exists an alternative synthesis route for CDP-diacylglycerol that takes place in the endoplasmic reticulum. This second route may supplement this pathway. All membrane-localized enzymes are coloured dark green in the image. First, dihydroxyacetone phosphate (or glycerone phosphate) from glycolysis is used by the cytosolic enzyme glycerol-3-phosphate dehydrogenase [NAD(+)] to synthesize sn-glycerol 3-phosphate. Second, the mitochondrial outer membrane enzyme glycerol-3-phosphate acyltransferase esterifies an acyl-group to the sn-1 position of sn-glycerol 3-phosphate to form 1-acyl-sn-glycerol 3-phosphate (lysophosphatidic acid or LPA). Third, the enzyme 1-acyl-sn-glycerol-3-phosphate acyltransferase converts LPA into phosphatidic acid (PA or 1,2-diacyl-sn-glycerol 3-phosphate) by esterifying an acyl-group to the sn-2 position of the glycerol backbone. PA is then transferred to the inner mitochondrial membrane to continue cardiolipin synthesis. Fourth, magnesium-dependent phosphatidate cytidylyltransferase catalyzes the conversion of PA into CDP-diacylglycerol. Fifth, CDP-diacylglycerol--glycerol-3-phosphate 3-phosphatidyltransferase synthesizes phosphatidylglycerophosphate (PGP). Sixth, phosphatidylglycerophosphatase and protein-tyrosine phosphatase dephosphorylates PGP to form phosphatidylglycerol (PG). Last, cardiolipin synthase catalyzes the synthesis of cardiolipin by transferring a phosphatidyl group from a second CDP-diacylglycerol to PG. It requires a divalent metal cation cofactor.

References
PMID 3027100, PMID 3755721, PMID 3015943, PMID 1721057, PMID 16682971, PMID 16141072